408139.4 (emmamglass/ProbioticsAndWomensHealth): Phenylalanine metabolism
Organism: Leptospira kmetyi
22 reactions and 37 genes.
The model file names no subsystems; reactions are grouped by the subsystem or pathway that their identifiers have in BiGG, VMH, KEGG or MetaCyc, so a group may be only a fragment of its pathway.
The model names genes by KEGG entries, such as aalg:AREALGSMS7_02917. These are probably homologs, not this organism's own genes.

- (5Z)-7-carboxy-3-oxohept-5-enoyl-CoA + CoA ⇌ 5-Carboxy-2-pentenoyl-CoA + Acetyl-CoA in the cytosol. 3-oxo-5,6-dehydrosuberyl-CoA thiolase (EC 2.3.1.16), encoded by aalg:AREALGSMS7_02917 or ido:I598_0228 or lkm:EFP84_06515.
- Acetyl-CoA + Succinyl-CoA ⇌ 3-Oxoadipyl-CoA + CoA in the cytosol. Succinyl-CoA:acetyl-CoA C-acyltransferase (EC 2.3.1.-, 2.3.1.16, 2.3.1.174), encoded by lkm:EFP84_11975 or lkm:EFP84_03930.
- (3S)-3-Hydroxyadipyl-CoA + NAD ⇌ 3-Oxoadipyl-CoA + NADH + H+ in the cytosol. 3-Hydroxyadipyl-Coa Dehydrogenase (EC 1.1.1.157, 1.1.1.35), encoded by lkm:EFP84_19330.
- (3S)-3-Hydroxyadipyl-CoA ⇌ H2O + 5-Carboxy-2-pentenoyl-CoA in the cytosol. 2,3-Dehydroadipyl-Coa Hydratase (EC 4.2.1.17), encoded by lmay:DPV73_08505 or dex:HWD60_13890 or lkm:EFP84_03625 or lis:LIL_10573 or lkm:EFP84_07185.
- 2-Oxepin-2(3H)-ylideneacetyl-CoA → 2-(1,2-Epoxy-1,2-dihydrophenyl)acetyl-CoA in the cytosol. 2-(1,2-Epoxy-1,2-Dihydrophenyl)Acetyl-Coa Isomerase (EC 5.3.3.18), encoded by aalg:AREALGSMS7_02917 or ido:I598_0228 or lkm:EFP84_06515.
- Phenylpyruvate + L-Glutamate ⇌ L-Phenylalanine + 2-Oxoglutarate in the cytosol. Phenylalanine Transaminase (EC 2.6.1.1, 2.6.1.5, 2.6.1.57), encoded by lkm:EFP84_01265 or kst:KSMBR1_2855 or tbw:NCTC13354_00575 or lkm:EFP84_05020 or lkm:EFP84_18040.
- 2-Hydroxy-6-ketononatrienedioate + H2O → Oxopent-4-enoate + H+ + Fumarate in the cytosol. 2-hydroxy-6-ketononotrienedioate hydrolase (EC 3.7.1.-, 3.7.1.14), encoded by lpil:LIP_0242 or mvq:MYVA_4675.
- 2-Hydroxy-6-oxonona-2,4-diene-1,9-dioate + H2O → Succinate + H+ + Oxopent-4-enoate in the cytosol. 2-Hydroxy-6-Oxonona-2,4-Diene-1,9-Dioate Succinylhydrolase (EC 3.7.1.-, 3.7.1.14), encoded by lpil:LIP_0242 or mvq:MYVA_4675.
- (E)-Cinnamate + NADH + O2 + H+ → cis-3-(3-Carboxyethenyl)-3,5-cyclohexadiene-1,2-diol + NAD in the cytosol. trans-Cinnamate,NADH:oxygen oxidoreductase (2,3-hydroxylating) (EC 1.14.12.19), encoded by lkm:EFP84_07270 or tro:trd_A0838.
- Hippurate + H2O ⇌ Benzoate + Glycine in the cytosol. N-Benzoylglycine amidohydrolase (EC 3.5.1.32), encoded by alf:CFBP5473_01415.
- Phenethylamine + H2O + O2 → alpha-Tolualdehyde + NH3 + H2O2 in the cytosol. Aminephen-Rxn.P (EC 1.4.3.21, 1.4.3.4, 1.4.3.6), encoded by pgs:CPT03_09920 or cthe:Chro_2389.
- Dihydro-3-coumaric acid + NADH + O2 + H+ → 2,3-Dihydroxyphenylpropanoate + H2O + NAD in the cytosol. 3-(3-Hydroxyphenyl)Propanoate,Nadh:Oxygen Oxidoreductase (2-Hydroxylating) (EC 1.14.13.127), encoded by noa:BKM31_20715.
- 3-Coumaric acid + NADH + O2 + H+ → 2,3-dihydroxicinnamic acid + H2O + NAD in the cytosol. (2E)-3-(3-Hydroxyphenyl)Prop-2-Enoate,Nadh:Oxygen Oxidoreductase (2-Hydroxylating) (EC 1.14.13.127), encoded by noa:BKM31_20715.
- 2-Phenylacetamide + H2O + H+ ⇌ NH3 + PACT in the cytosol. 2-phenylacetamide amidohydrolase (EC 3.5.1.4), encoded by lagg:B0E33_10030 or lkm:EFP84_06045.
- PACT + ATP + CoA → Phenylacetyl-CoA + PPi + AMP + 2 H+ in the cytosol. Phenylacetate-Coa Ligase (EC 6.2.1.30), encoded by awo:Awo_c06320 or dwd:DSCW_47150 or dba:Dbac_1405.
- NADPH + O2 + H+ + Phenylacetyl-CoA → H2O + NADP + 2-(1,2-Epoxy-1,2-dihydrophenyl)acetyl-CoA in the cytosol. Phenylacetyl-Coa:Oxygen Oxidoreductase (1,2-Epoxidizing) (EC 1.14.13.149), encoded by hsw:Hsw_1462 or aeb:C6I20_03080.
- 2 Chinone + H2O + Phenylacetyl-CoA ⇌ Phenylglyoxylyl-CoA + 2 Quinol in the cytosol. phenylacetyl-CoA:quinone oxidoreductase (EC 1.17.5.1), encoded by doe:DENOEST_1290.
- H2O + Phenylglyoxylyl-CoA → Benzoylformate + CoA + H+ in the cytosol. phenylglyoxylyl-CoA hydrolase (EC 3.1.2.25), encoded by doe:DENOEST_1290.
- H2O + Phenylacetyl-CoA → 2-phenylacetate + CoA + H+ in the cytosol. R09840 (EC 3.1.2.-), encoded by smag:AN936_09075 or cct:CC1_05430.
- NADH + H+ + (E)-Cinnamate ⇌ Phenylpropanoate + NAD in the cytosol. Phenylpropanoate:NAD+ delta2-oxidoreductase (EC 1.3.1.31), encoded by cbei:LF65_02094.
- Phenylpropanoate + NADH + O2 + H+ → cis-3-(3-carboxyethyl)-3,5-cyclohexadiene-1,2-diol + NAD in the cytosol. 3-phenylpropanoate,NADH:oxygen oxidoreductase (2,3-hydroxylating) (EC 1.14.12.19), encoded by lkm:EFP84_07270 or tro:trd_A0838.
- Caffeoyl-CoA + S-Adenosyl-L-methionine ⇌ Feruloyl-CoA + S-Adenosyl-homocysteine + H+ in the cytosol. Caffeoyl-CoA O-methyltransferase (EC 2.1.1.104), encoded by npu:Npun_R3683 or carh:EGY05_19350.

Genes: aalg:AREALGSMS7_02917, ido:I598_0228, lkm:EFP84_06515, lkm:EFP84_01265, kst:KSMBR1_2855, tbw:NCTC13354_00575, lkm:EFP84_05020, lkm:EFP84_18040, lpil:LIP_0242, mvq:MYVA_4675, lkm:EFP84_07270, tro:trd_A0838, lkm:EFP84_19330, awo:Awo_c06320, dwd:DSCW_47150, dba:Dbac_1405, hsw:Hsw_1462, aeb:C6I20_03080, alf:CFBP5473_01415, doe:DENOEST_1290, lmay:DPV73_08505, dex:HWD60_13890, lkm:EFP84_03625, lis:LIL_10573, lkm:EFP84_07185, pgs:CPT03_09920, cthe:Chro_2389, noa:BKM31_20715, smag:AN936_09075, cct:CC1_05430, lagg:B0E33_10030, lkm:EFP84_06045, lkm:EFP84_11975, lkm:EFP84_03930, cbei:LF65_02094, npu:Npun_R3683, carh:EGY05_19350